tRNA charging in an organism or community that the file does not name
Subsystem of ModelinRefCondition_gdp_c (bgoli/cbmpy-dev), a genome-scale metabolic model of an organism or community that the file does not name. It holds 19 reactions.
The model file names no subsystems; reactions are grouped by the subsystem or pathway that their identifiers have in BiGG, VMH, KEGG or MetaCyc, so a group may be only a fragment of its pathway.

- ATP + L-Serine + tRNA(Ser) -> Diphosphate + AMP + L-Seryl-tRNA(Ser) in the cytosol. Seryl-tRNA synthetase (EC 6.1.1.11), no gene assigned.
- ATP + L-Threonine + tRNA(Thr) -> Diphosphate + AMP + L-Threonyl-tRNA(Thr) in the cytosol. Threonyl-tRNA synthetase (EC 6.1.1.3), no gene assigned.
- ATP + L-Proline + tRNA(Pro) -> Diphosphate + AMP + L-Prolyl-tRNA(Pro) in the cytosol. Prolyl-tRNA synthetase (EC 6.1.1.15), no gene assigned.
- ATP + L-Tryptophan + tRNA(Trp) -> Diphosphate + AMP + L-Tryptophanyl-tRNA(Trp) in the cytosol. Tryptophanyl-tRNA synthetase (EC 6.1.1.2), no gene assigned.
- ATP + L-Aspartate + tRNA(Asp) -> Diphosphate + AMP + L-Aspartyl-tRNA(Asp) in the cytosol. Aspartyl-tRNA synthetase (EC 6.1.1.12, 6.1.1.23), no gene assigned.
- ATP + L-Alanine + tRNA(Ala) -> Diphosphate + AMP + L-Alanyl-tRNA(Ala) in the cytosol. Alanyl-tRNA synthetase (EC 6.1.1.7), no gene assigned.
- ATP + L-Asparagine + tRNA(Asn) -> Diphosphate + AMP + L-Asparaginyl-tRNA(Asn) in the cytosol. Asparaginyl-tRNA synthetase (EC 6.1.1.22), no gene assigned.
- ATP + L-Arginine + tRNA(Arg) -> Diphosphate + AMP + L-Arginyl-tRNA(Arg) in the cytosol. Arginyl-tRNA synthetase (EC 6.1.1.19), no gene assigned.
- ATP + L-Lysine + tRNA(Lys) -> Diphosphate + AMP + L-Lysine-tRNA (Lys) in the cytosol. Lysyl-tRNA synthetase (EC 6.1.1.6), no gene assigned.
- ATP + L-Isoleucine + tRNA(Ile) -> Diphosphate + AMP + L-Isoleucyl-tRNA(Ile) in the cytosol. Isoleucyl-tRNA synthetase (EC 6.1.1.5), no gene assigned.
- ATP + L-Leucine + tRNA(Leu) -> Diphosphate + AMP + L-Leucyl-tRNA(Leu) in the cytosol. Leucyl-tRNA synthetase (EC 6.1.1.4), no gene assigned.
- ATP + Glycine + tRNA(Gly) -> Diphosphate + AMP + Glycyl-tRNA(Gly) in the cytosol. Glycyl-tRNA synthetase (EC 6.1.1.14), no gene assigned.
- ATP + L-Histidine + tRNA(His) -> Diphosphate + AMP + L-Histidyl-tRNA(His) in the cytosol. Histidyl-tRNA synthetase (EC 6.1.1.21), no gene assigned.
- ATP + L-Cysteine + tRNA(Cys) -> Diphosphate + AMP + L-Cysteinyl-tRNA(Cys) in the cytosol. Cysteinyl-tRNA synthetase (EC 6.1.1.15, 6.1.1.16), no gene assigned.
- ATP + L-Methionine + tRNA(Met) -> Diphosphate + AMP + L-Methionyl-tRNA (Met) in the cytosol. Methionyl-tRNA synthetase (EC 6.1.1.10), no gene assigned.
- 10-Formyltetrahydrofolate + L-Methionyl-tRNA (Met) -> H+ + 5,6,7,8-Tetrahydrofolate + N-Formylmethionyl-tRNA in the cytosol. Methionyl-tRNA formyltransferase (EC 2.1.2.9), no gene assigned.
- ATP + L-Tyrosine + tRNA(Tyr) -> Diphosphate + AMP + L-Tyrosyl-tRNA(Tyr) in the cytosol. tyrosyl-tRNA synthetase (EC 6.1.1.1), no gene assigned.
- ATP + L-Valine + tRNA(Val) -> Diphosphate + AMP + L-Valyl-tRNA(Val) in the cytosol. Valyl-tRNA synthetase (EC 6.1.1.9), no gene assigned.
- ATP + L-Phenylalanine + tRNA(Phe) <-> Diphosphate + AMP + L-Phenylalanyl-tRNA(Phe) in the cytosol. Phenylalanyl-tRNA synthetase (EC 6.1.1.20), no gene assigned.